# Cardiolipin Biosynthesis CL(18:2(9Z,12Z)/14:0/18:0/18:1(9Z)) (PW299902)

Organism: Mus musculus
Category: Metabolic
Propagated by homology from PW218365

## Summary
Cardiolipin (CL) is an important component of the inner mitochondrial membrane where it constitutes about 20% of the total lipid composition. It is essential for the optimal function of numerous enzymes that are involved in mitochondrial energy metabolism (Wikipedia). Cardiolipin biosynthesis occurs mainly in the mitochondria, but there also exists an alternative synthesis route for CDP-diacylglycerol that takes place in the endoplasmic reticulum. This second route may supplement this pathway. All membrane-localized enzymes are coloured dark green in the image. First, dihydroxyacetone phosphate (or glycerone phosphate) from glycolysis is used by the cytosolic enzyme glycerol-3-phosphate dehydrogenase [NAD(+)] to synthesize sn-glycerol 3-phosphate. Second, the mitochondrial outer membrane enzyme glycerol-3-phosphate acyltransferase esterifies an acyl-group to the sn-1 position of sn-glycerol 3-phosphate to form 1-acyl-sn-glycerol 3-phosphate (lysophosphatidic acid or LPA). Third, the enzyme 1-acyl-sn-glycerol-3-phosphate acyltransferase converts LPA into phosphatidic acid (PA or 1,2-diacyl-sn-glycerol 3-phosphate) by esterifying an acyl-group to the sn-2 position of the glycerol backbone. PA is then transferred to the inner mitochondrial membrane to continue cardiolipin synthesis. Fourth, magnesium-dependent phosphatidate cytidylyltransferase catalyzes the conversion of PA into CDP-diacylglycerol. Fifth, CDP-diacylglycerol--glycerol-3-phosphate 3-phosphatidyltransferase synthesizes phosphatidylglycerophosphate (PGP). Sixth, phosphatidylglycerophosphatase and protein-tyrosine phosphatase dephosphorylates PGP to form phosphatidylglycerol (PG). Last, cardiolipin synthase catalyzes the synthesis of cardiolipin by transferring a phosphatidyl group from a second CDP-diacylglycerol to PG. It requires a divalent metal cation cofactor.

## Reactions among these elements
1. Dihydroxyacetone phosphate + NADH => Glycerol 3-phosphate + NAD; enzyme: Glycerol-3-phosphate dehydrogenase [NAD(+)], cytoplasmic (Gpd1)
2. Linoleoyl-CoA + Glycerol 3-phosphate => Coenzyme A + LysoPA(18:2(9Z,12Z)/0:0); enzyme: Glycerol-3-phosphate acyltransferase (Gpam), glycerol-3-phosphate acyltransferase

## Proteins
Glycerol-3-phosphate dehydrogenase [NAD(+)], cytoplasmic (Gpd1, P13707); Glycerol-3-phosphate dehydrogenase [NAD(+)], cytoplasmic (Gpd1, Q5DTS5); 1-Acyl-sn-glycerol-3-phosphate acyltransferase epsilon (Agpat5, Q9D1E8); 1-acyl-sn-glycerol-3-phosphate acyltransferase epsilon (Agpat5, Q8CGN6); Phosphatidate cytidylyltransferase 2 (Cds2, Q99L43); Phosphatidate cytidylyltransferase 2 (Cds2, Q6NSU1); CDP-diacylglycerol--glycerol-3-phosphate 3-phosphatidyltransferase, mitochondrial (Pgs1, Q8BHF7); CDP-diacylglycerol--glycerol-3-phosphate 3-phosphatidyltransferase, mitochondrial (Pgs1, Q8R4R7); Phosphatidylglycerophosphatase and protein-tyrosine phosphatase 1 (Ptpmt1, Q66GT5); Phosphatidylglycerophosphatase and protein-tyrosine phosphatase 1 (Ptpmt1, Q9D622); Glycerol-3-phosphate acyltransferase; Cardiolipin synthase

## Genes in the diagram
Gpam, Crls1

## Metabolites
CDP-DG(18:0/18:1(9Z)); Coenzyme A; Cytidine monophosphate; Cytidine triphosphate; Dihydroxyacetone phosphate; Glycerol 3-phosphate; Hydrogen Ion; Linoleoyl-CoA; LysoPA(18:2(9Z,12Z)/0:0); NAD; NADH; PA(18:2(9Z,12Z)/14:0); PG(16:0/16:0); Phosphate; Pyrophosphate; Tetradecanoyl-CoA ; Water